ecoli_k12-draft (kshitijtandon/fisabio-gapseq-workshop): bisabolene biosynthesis (engineered)
Organism: an organism or community that the file does not name
4 reactions and 2 genes.

reaction | equation | compartment | EC | gene rule | PMID
rxn00830_c0: Isopentenyl-diphosphate delta3-delta2-isomerase | Isopentenyldiphosphate <-> DMAPP | cytosol | 5.3.3.2 | NP_417365.1 | -
rxn01213_c0: Dimethylallyl-diphosphate:isopentenyl-diphosphate | Isopentenyldiphosphate + DMAPP <-> PPi + H+ + Geranyldiphosphate | cytosol | 2.5.1.1 | NP_414955.1 | -
rxn01466_c0: Geranyl-diphosphate:isopentenyl-diphosphate geranyltrans-transferase | Isopentenyldiphosphate + Geranyldiphosphate -> PPi + H+ + Farnesyldiphosphate | cytosol | 2.5.1.10 | NP_414955.1 | -
rxn13773_c0: Isopentenyl phosphate isomerase | Isopentenyl phosphate <-> DMAP | cytosol | 5.3.3.2 | NP_417365.1 | -

Genes: NP_417365.1, NP_414955.1